A KEGG organism pathway
Organism: Stenotrophomonas maltophilia R551-3 (Prokaryotes > Bacteria > other Gammaproteobacteria > Stenotrophomonas)
Projected from a reference pathway through KEGG orthologs, so not all of it need apply to this organism.

Reaction sequence 1
1) beta-D-Glucose 6-phosphate => D-Glucono-1,5-lactone 6-phosphate. beta-D-Glucose 6-phosphate + NADP+ <=> D-Glucono-1,5-lactone 6-phosphate + NADPH + H+ (R02736, EC 1.1.1.363, 1.1.1.49). Catalysed by glucose-6-phosphate 1-dehydrogenase: Smal_1531. Alternatively: beta-D-Glucose 6-phosphate + NAD+ <=> D-Glucono-1,5-lactone 6-phosphate + NADH + H+ (R10907, EC 1.1.1.363). Catalysed by glucose-6-phosphate 1-dehydrogenase: Smal_1531.
2) D-Glucono-1,5-lactone 6-phosphate => 6-Phospho-D-gluconate. D-Glucono-1,5-lactone 6-phosphate + H2O <=> 6-Phospho-D-gluconate (R02035, EC 3.1.1.31). Catalysed by 6-phosphogluconolactonase: Smal_1529.
3) 6-Phospho-D-gluconate => D-Ribulose 5-phosphate. 6-Phospho-D-gluconate + NADP+ <=> D-Ribulose 5-phosphate + CO2 + NADPH + H+ (R01528, EC 1.1.1.44). Catalysed by 6-phosphogluconate dehydrogenase: Smal_3438. Alternatively: 6-Phospho-D-gluconate + NAD+ <=> D-Ribulose 5-phosphate + CO2 + NADH + H+ (R10221, EC 1.1.1.343). Catalysed by 6-phosphogluconate dehydrogenase: Smal_3438.
4) D-Ribulose 5-phosphate <=> D-Xylulose 5-phosphate (R01529, EC 5.1.3.1). Catalysed by ribulose-phosphate 3-epimerase: Smal_3725.
5) From the product of step 3: D-Ribulose 5-phosphate <=> D-Ribose 5-phosphate. D-Ribose 5-phosphate <=> D-Ribulose 5-phosphate (R01056, EC 5.3.1.6). Catalysed by ribose 5-phosphate isomerase A: Smal_3283.
6) D-Ribose 5-phosphate + D-Xylulose 5-phosphate <=> Sedoheptulose 7-phosphate + D-Glyceraldehyde 3-phosphate. Sedoheptulose 7-phosphate + D-Glyceraldehyde 3-phosphate <=> D-Ribose 5-phosphate + D-Xylulose 5-phosphate (R01641, EC 2.2.1.1). Catalysed by transketolase: Smal_3228.
7) Sedoheptulose 7-phosphate + D-Glyceraldehyde 3-phosphate <=> D-Erythrose 4-phosphate + D-Fructose 6-phosphate (R08575, EC 2.2.1.2). Catalysed by transaldolase: Smal_0685.
8) D-Erythrose 4-phosphate + D-Xylulose 5-phosphate <=> D-Fructose 6-phosphate + D-Glyceraldehyde 3-phosphate. D-Fructose 6-phosphate + D-Glyceraldehyde 3-phosphate <=> D-Erythrose 4-phosphate + D-Xylulose 5-phosphate (R01067, EC 2.2.1.1). Catalysed by transketolase: Smal_3228.
9) D-Fructose 6-phosphate <=> alpha-D-Glucose 6-phosphate. alpha-D-Glucose 6-phosphate <=> D-Fructose 6-phosphate (R13199, EC 5.3.1.9). Catalysed by glucose-6-phosphate isomerase: Smal_1521.
10) alpha-D-Glucose 6-phosphate <=> beta-D-Glucose 6-phosphate (R02739, EC 5.3.1.9). Catalysed by glucose-6-phosphate isomerase: Smal_1521.

Reaction sequence 2
1) alpha-D-Glucose => alpha-D-Glucose 6-phosphate. ATP + alpha-D-Glucose <=> ADP + alpha-D-Glucose 6-phosphate (R01786, EC 2.7.1.2). Catalysed by glucokinase: Smal_1530, Smal_1766, Smal_3425.
2) alpha-D-Glucose 6-phosphate <=> D-Fructose 6-phosphate. Reaction R13199 (Smal_1521), as in step 9 of reaction sequence 1.
3) D-Fructose 6-phosphate => D-Fructose 1,6-bisphosphate. ATP + D-Fructose 6-phosphate <=> ADP + D-Fructose 1,6-bisphosphate (R00756, EC 2.7.1.11). Catalysed by ATP-dependent phosphofructokinase / diphosphate-dependent phosphofructokinase: Smal_3303.
4) D-Fructose 1,6-bisphosphate <=> Glycerone phosphate + D-Glyceraldehyde 3-phosphate (R01068, EC 4.1.2.13). Catalysed by fructose-bisphosphate aldolase, class I: Smal_3213.
5) Glycerone phosphate <=> D-Glyceraldehyde 3-phosphate. D-Glyceraldehyde 3-phosphate <=> Glycerone phosphate (R01015, EC 5.3.1.1). Catalysed by triosephosphate isomerase (TIM): Smal_2833.
6) D-Glyceraldehyde 3-phosphate <=> 3-Phospho-D-glyceroyl phosphate. D-Glyceraldehyde 3-phosphate + Orthophosphate + NAD+ <=> 3-Phospho-D-glyceroyl phosphate + NADH + H+ (R01061, EC 1.2.1.12). Catalysed by glyceraldehyde 3-phosphate dehydrogenase (phosphorylating): Smal_3219.
7) 3-Phospho-D-glyceroyl phosphate <=> 3-Phospho-D-glycerate. ATP + 3-Phospho-D-glycerate <=> ADP + 3-Phospho-D-glyceroyl phosphate (R01512, EC 2.7.2.3). Catalysed by phosphoglycerate kinase: Smal_3216.
8) 3-Phospho-D-glycerate <=> 2-Phospho-D-glycerate. 2-Phospho-D-glycerate <=> 3-Phospho-D-glycerate (R01518, EC 5.4.2.11). Catalysed by 2,3-bisphosphoglycerate-dependent phosphoglycerate mutase: Smal_1198.
9) 2-Phospho-D-glycerate <=> Phosphoenolpyruvate. 2-Phospho-D-glycerate <=> Phosphoenolpyruvate + H2O (R00658, EC 4.2.1.11). Catalysed by enolase 1/2/3: Smal_1452.
10) Phosphoenolpyruvate => Pyruvate. ATP + Pyruvate <=> ADP + Phosphoenolpyruvate (R00200, EC 2.7.1.40). Catalysed by pyruvate kinase: Smal_3214.

Reaction sequence 3
1) Acetyl-CoA + Oxaloacetate <=> Citrate. Citrate + CoA <=> Acetyl-CoA + H2O + Oxaloacetate (R00351, EC 2.3.3.1, 2.3.3.5). Catalysed by citrate synthase: Smal_3253; 2-methylcitrate synthase: Smal_3029.
2) Citrate => Isocitrate. Citrate <=> cis-Aconitate + H2O (R01325, EC 4.2.1.3). Catalysed by aconitate hydratase 2 / 2-methylisocitrate dehydratase: Smal_1839; aconitate hydratase A / 2-methylisocitrate dehydratase: Smal_1836. Then: Isocitrate <=> cis-Aconitate + H2O (R01900, EC 4.2.1.3). Catalysed by aconitate hydratase 2 / 2-methylisocitrate dehydratase: Smal_1839; aconitate hydratase A / 2-methylisocitrate dehydratase: Smal_1836. Alternatively: Citrate <=> Isocitrate (R01324, EC 4.2.1.3). Catalysed by aconitate hydratase 2 / 2-methylisocitrate dehydratase: Smal_1839; aconitate hydratase A / 2-methylisocitrate dehydratase: Smal_1836.
3) Isocitrate => 2-Oxoglutarate. Isocitrate + NADP+ <=> Oxalosuccinate + NADPH + H+ (R01899, EC 1.1.1.42). Catalysed by isocitrate dehydrogenase: Smal_3684. Then: Oxalosuccinate <=> 2-Oxoglutarate + CO2 (R00268, EC 1.1.1.42). Catalysed by isocitrate dehydrogenase: Smal_3684. Alternatively: Isocitrate + NADP+ <=> 2-Oxoglutarate + CO2 + NADPH + H+ (R00267, EC 1.1.1.42). Catalysed by isocitrate dehydrogenase: Smal_3684. Alternatively: Isocitrate + NAD+ <=> 2-Oxoglutarate + CO2 + NADH + H+ (R00709, EC 1.1.1.41). Catalysed by isocitrate dehydrogenase (NAD+): Smal_0828.
4) 2-Oxoglutarate + Enzyme N6-(lipoyl)lysine => [Dihydrolipoyllysine-residue succinyltransferase] S-succinyldihydrolipoyllysine. 2-Oxoglutarate + Thiamin diphosphate <=> 3-Carboxy-1-hydroxypropyl-ThPP + CO2 (R00621, EC 1.2.4.2). Catalysed by 2-oxoglutarate dehydrogenase E1 component: Smal_2630. Then: 3-Carboxy-1-hydroxypropyl-ThPP + Enzyme N6-(lipoyl)lysine <=> [Dihydrolipoyllysine-residue succinyltransferase] S-succinyldihydrolipoyllysine + Thiamin diphosphate (R03316, EC 1.2.4.2). Catalysed by 2-oxoglutarate dehydrogenase E1 component: Smal_2630. Alternatively: 2-Oxoglutarate + Enzyme N6-(lipoyl)lysine <=> [Dihydrolipoyllysine-residue succinyltransferase] S-succinyldihydrolipoyllysine + CO2 (R01700, EC 1.2.4.2). Catalysed by 2-oxoglutarate dehydrogenase E1 component: Smal_2630.
5) [Dihydrolipoyllysine-residue succinyltransferase] S-succinyldihydrolipoyllysine => Succinyl-CoA + Enzyme N6-(dihydrolipoyl)lysine. Succinyl-CoA + Enzyme N6-(dihydrolipoyl)lysine <=> CoA + [Dihydrolipoyllysine-residue succinyltransferase] S-succinyldihydrolipoyllysine (R02570, EC 2.3.1.61). Catalysed by 2-oxoglutarate dehydrogenase E2 component (dihydrolipoamide succinyltransferase): Smal_2631.
6) Enzyme N6-(dihydrolipoyl)lysine => Enzyme N6-(lipoyl)lysine. Enzyme N6-(dihydrolipoyl)lysine + NAD+ <=> Enzyme N6-(lipoyl)lysine + NADH + H+ (R07618, EC 1.8.1.4). Catalysed by dihydrolipoyl dehydrogenase: Smal_2632, Smal_3520.
7) Succinyl-CoA <=> Succinate. ATP + Succinate + CoA <=> ADP + Orthophosphate + Succinyl-CoA (R00405, EC 6.2.1.5). Catalysed by succinyl-CoA synthetase alpha subunit: Smal_3163; succinyl-CoA synthetase beta subunit: Smal_3164. Alternatively: Succinyl-CoA + Acetate <=> Acetyl-CoA + Succinate (R10343, EC 2.8.3.18). Catalysed by succinyl-CoA:acetate CoA-transferase: Smal_0350.
8) Succinate <=> Fumarate. Quinone + Succinate <=> Hydroquinone + Fumarate (R02164, EC 1.3.5.1). Catalysed by succinate dehydrogenase flavoprotein subunit: Smal_1537; succinate dehydrogenase iron-sulfur subunit: Smal_1538; succinate dehydrogenase cytochrome b subunit: Smal_1535; succinate dehydrogenase membrane anchor subunit: Smal_1536.
9) Fumarate <=> (S)-Malate. (S)-Malate <=> Fumarate + H2O (R01082, EC 4.2.1.2). Catalysed by fumarate hydratase, class I: Smal_2655; fumarate hydratase, class II: Smal_2626.
10) (S)-Malate => Oxaloacetate. (S)-Malate + NAD+ <=> Oxaloacetate + NADH + H+ (R00342, EC 1.1.1.37). Catalysed by malate dehydrogenase: Smal_0790. Alternatively: (S)-Malate + Quinone <=> Oxaloacetate + Hydroquinone (R00361, EC 1.1.5.4). Catalysed by malate dehydrogenase (quinone): Smal_1083.

Reaction sequence 4
1) Oxaloacetate + Propanoyl-CoA <=> 2-Methylcitrate. 2-Methylcitrate + CoA <=> Propanoyl-CoA + Oxaloacetate + H2O (R00931, EC 2.3.3.5). Catalysed by 2-methylcitrate synthase: Smal_3029.
2) 2-Methylcitrate => 2-Methyl-trans-aconitate. 2-Methylcitrate <=> 2-Methyl-trans-aconitate + H2O (R11263, EC 4.2.1.117). Catalysed by 2-methylcitrate dehydratase (2-methyl-trans-aconitate forming): Smal_3028.
3) 2-Methyl-trans-aconitate <=> (Z)-But-2-ene-1,2,3-tricarboxylate (R11264, EC 5.3.3.-). Catalysed by 2-methylaconitate isomerase: Smal_3025.
* Alternative to steps 2-3: 2-Methylcitrate => (Z)-But-2-ene-1,2,3-tricarboxylate. 2-Methylcitrate <=> (Z)-But-2-ene-1,2,3-tricarboxylate + H2O (R04424, EC 4.2.1.79). Catalysed by 2-methylcitrate dehydratase: Smal_3024.
4) (Z)-But-2-ene-1,2,3-tricarboxylate <=> (2S,3R)-3-Hydroxybutane-1,2,3-tricarboxylate. (2S,3R)-3-Hydroxybutane-1,2,3-tricarboxylate <=> (Z)-But-2-ene-1,2,3-tricarboxylate + H2O (R04425, EC 4.2.1.99). Catalysed by aconitate hydratase 2 / 2-methylisocitrate dehydratase: Smal_1839; aconitate hydratase A / 2-methylisocitrate dehydratase: Smal_1836.
5) (2S,3R)-3-Hydroxybutane-1,2,3-tricarboxylate <=> Succinate. (2S,3R)-3-Hydroxybutane-1,2,3-tricarboxylate <=> Pyruvate + Succinate (R00409, EC 4.1.3.30). Catalysed by isocitrate/methylisocitrate lyase: Smal_0189; methylisocitrate lyase: Smal_3030.
6) Succinate <=> Fumarate. Reaction R02164 (Smal_1537, Smal_1538, Smal_1535, Smal_1536), as in step 8 of reaction sequence 3.
7) Fumarate <=> (S)-Malate. Reaction R01082 (Smal_2655, Smal_2626), as in step 9 of reaction sequence 3.
8) (S)-Malate => Oxaloacetate. Reaction R00342 (Smal_0790), as in step 10 of reaction sequence 3. Alternatively: Reaction R00361 (Smal_1083), as in step 10 of reaction sequence 3.

Reaction sequence 5
1) Acetyl-CoA + Oxaloacetate <=> Citrate. Reaction R00351 (Smal_3253, Smal_3029), as in step 1 of reaction sequence 3.
2) Citrate => cis-Aconitate. Reaction R01325 (Smal_1839, Smal_1836), as in step 2 of reaction sequence 3.
3) cis-Aconitate => Isocitrate. Reaction R01900 (Smal_1839, Smal_1836), as in step 2 of reaction sequence 3.
4) Isocitrate => Glyoxylate. Isocitrate <=> Succinate + Glyoxylate (R00479, EC 4.1.3.1). Catalysed by isocitrate/methylisocitrate lyase: Smal_0189.
5) Acetyl-CoA + Glyoxylate <=> (S)-Malate. (S)-Malate + CoA <=> Acetyl-CoA + H2O + Glyoxylate (R00472, EC 2.3.3.9). Catalysed by malate synthase: Smal_0188.
6) (S)-Malate <=> Oxaloacetate. Reaction R00342 (Smal_0790), as in step 10 of reaction sequence 3.

Reaction sequence 6
1) beta-D-Glucose 6-phosphate => D-Glucono-1,5-lactone 6-phosphate. Reaction R02736 (Smal_1531), as in step 1 of reaction sequence 1.
2) D-Glucono-1,5-lactone 6-phosphate => 6-Phospho-D-gluconate. Reaction R02035 (Smal_1529), as in step 2 of reaction sequence 1.
3) 6-Phospho-D-gluconate => 2-Dehydro-3-deoxy-6-phospho-D-gluconate. 6-Phospho-D-gluconate <=> 2-Dehydro-3-deoxy-6-phospho-D-gluconate + H2O (R02036, EC 4.2.1.12). Catalysed by phosphogluconate dehydratase: Smal_1528.
4) 2-Dehydro-3-deoxy-6-phospho-D-gluconate <=> D-Glyceraldehyde 3-phosphate + Pyruvate (R05605, EC 4.1.2.14). Catalysed by 2-dehydro-3-deoxyphosphogluconate aldolase / (4S)-4-hydroxy-2-oxoglutarate aldolase: Smal_0029, Smal_1527.

Reaction sequence 7
1) Glycine + Lipoylprotein <=> [Protein]-S8-aminomethyldihydrolipoyllysine + CO2 (R03425, EC 1.4.4.2). Catalysed by glycine cleavage system P protein (glycine dehydrogenase): Smal_3000.
2) [Protein]-S8-aminomethyldihydrolipoyllysine + Tetrahydrofolate <=> Dihydrolipoylprotein + 5,10-Methylenetetrahydrofolate + Ammonia (R04125, EC 2.1.2.10). Catalysed by glycine cleavage system T protein (aminomethyltransferase): Smal_3073.
3) Dihydrolipoylprotein => Lipoylprotein. Dihydrolipoylprotein + NAD+ <=> Lipoylprotein + NADH + H+ (R03815, EC 1.8.1.4). Catalysed by dihydrolipoyl dehydrogenase: Smal_2632, Smal_3520.
4) From the substrate of step 2: Glycine + Tetrahydrofolate => Ammonia + 5,10-Methylenetetrahydrofolate. Glycine + Tetrahydrofolate + NAD+ <=> 5,10-Methylenetetrahydrofolate + Ammonia + CO2 + NADH + H+ (R01221, EC 1.4.1.27). Catalysed by glycine cleavage system P protein (glycine dehydrogenase): Smal_3000; dihydrolipoyl dehydrogenase: Smal_2632, Smal_3520; glycine cleavage system T protein (aminomethyltransferase): Smal_3073; glycine cleavage system H protein: Smal_3072.

Reaction sequence 8 (genes listed for only part of it)
1) CO2 + D-Ribulose 1,5-bisphosphate => 3-Phospho-D-glycerate. Reaction R00024. No gene is listed for this step.
2) 3-Phospho-D-glycerate <=> 3-Phospho-D-glyceroyl phosphate. Reaction R01512 (Smal_3216), as in step 7 of reaction sequence 2.
3) 3-Phospho-D-glyceroyl phosphate <=> D-Glyceraldehyde 3-phosphate. Reaction R01061 (Smal_3219), as in step 6 of reaction sequence 2.
4) D-Glyceraldehyde 3-phosphate <=> Glycerone phosphate. Reaction R01015 (Smal_2833), as in step 5 of reaction sequence 2.
5) D-Glyceraldehyde 3-phosphate + Glycerone phosphate <=> D-Fructose 1,6-bisphosphate. Reaction R01068 (Smal_3213), as in step 4 of reaction sequence 2.
6) D-Fructose 1,6-bisphosphate => D-Fructose 6-phosphate. D-Fructose 1,6-bisphosphate + H2O <=> D-Fructose 6-phosphate + Orthophosphate (R00762, EC 3.1.3.11). Catalysed by fructose-1,6-bisphosphatase I: Smal_0020.
7) D-Fructose 6-phosphate + D-Glyceraldehyde 3-phosphate <=> D-Erythrose 4-phosphate + D-Xylulose 5-phosphate. Reaction R01067 (Smal_3228), as in step 8 of reaction sequence 1.
8) D-Erythrose 4-phosphate + Glycerone phosphate => Sedoheptulose 1,7-bisphosphate. Sedoheptulose 1,7-bisphosphate <=> Glycerone phosphate + D-Erythrose 4-phosphate (R01829, EC 4.1.2.13). Catalysed by fructose-bisphosphate aldolase, class I: Smal_3213.
9) From the product of step 7: D-Erythrose 4-phosphate + D-Fructose 6-phosphate <=> Sedoheptulose 7-phosphate + D-Glyceraldehyde 3-phosphate. Reaction R08575 (Smal_0685), as in step 7 of reaction sequence 1.
10) From the product of step 8: Sedoheptulose 1,7-bisphosphate => Sedoheptulose 7-phosphate. Reaction R01845. No gene is listed for this step.
11) Sedoheptulose 7-phosphate + D-Glyceraldehyde 3-phosphate <=> D-Ribose 5-phosphate + D-Xylulose 5-phosphate. Reaction R01641 (Smal_3228), as in step 6 of reaction sequence 1.
12) D-Ribose 5-phosphate <=> D-Ribulose 5-phosphate. Reaction R01056 (Smal_3283), as in step 5 of reaction sequence 1.
13) From the product of step 11: D-Xylulose 5-phosphate <=> D-Ribulose 5-phosphate. Reaction R01529 (Smal_3725), as in step 4 of reaction sequence 1.
14) D-Ribulose 5-phosphate => D-Ribulose 1,5-bisphosphate. Reaction R01523. No gene is listed for this step.

Reaction sequence 9 (genes listed for only part of it)
1) 3-Phospho-D-glycerate => 3-Phosphonooxypyruvate. 3-Phospho-D-glycerate + NAD+ <=> 3-Phosphonooxypyruvate + NADH + H+ (R01513, EC 1.1.1.95). Catalysed by D-3-phosphoglycerate dehydrogenase / 2-oxoglutarate reductase: Smal_1787.
2) 3-Phosphonooxypyruvate => O-Phospho-L-serine. O-Phospho-L-serine + 2-Oxoglutarate <=> 3-Phosphonooxypyruvate + L-Glutamate (R04173, EC 2.6.1.52). Catalysed by phosphoserine aminotransferase: Smal_2540.
3) O-Phospho-L-serine => L-Serine. Reaction R00582. No gene is listed for this step.

Reaction sequence 10 (genes listed for only part of it)
1) Phosphoenolpyruvate => Oxaloacetate. Orthophosphate + Oxaloacetate <=> H2O + Phosphoenolpyruvate + CO2 (R00345, EC 4.1.1.31). Catalysed by phosphoenolpyruvate carboxylase: Smal_0628.
2) Oxaloacetate <=> (S)-Malate. Reaction R00343. No gene is listed for this step.
3) (S)-Malate <=> Pyruvate + CO2. (S)-Malate + NADP+ <=> Pyruvate + CO2 + NADPH + H+ (R00216, EC 1.1.1.40). Catalysed by malate dehydrogenase (oxaloacetate-decarboxylating)(NADP+): Smal_3352.
4) Pyruvate => Phosphoenolpyruvate. Reaction R00206. No gene is listed for this step.

Further reactions
* Acetyl-CoA => Malonyl-CoA. ATP + Acetyl-CoA + HCO3- <=> ADP + Orthophosphate + Malonyl-CoA (R00742, EC 6.4.1.2). Catalysed by acetyl-CoA carboxylase, biotin carboxylase subunit: Smal_3649; acetyl-CoA carboxylase carboxyl transferase subunit alpha: Smal_1249; acetyl-CoA carboxylase carboxyl transferase subunit beta: Smal_2840; acetyl-CoA carboxylase biotin carboxyl carrier protein: Smal_3648.
* 3-Hydroxypropionyl-CoA => Propenoyl-CoA. 3-Hydroxypropionyl-CoA <=> Propenoyl-CoA + H2O (R03045, EC 4.2.1.17). Catalysed by 3-hydroxyacyl-CoA dehydrogenase / enoyl-CoA hydratase / 3-hydroxybutyryl-CoA epimerase: Smal_2982.
* Crotonoyl-CoA <=> (S)-3-Hydroxybutanoyl-CoA. (S)-3-Hydroxybutanoyl-CoA <=> Crotonoyl-CoA + H2O (R03026, EC 4.2.1.150, 4.2.1.17). Catalysed by short-chain-enoyl-CoA hydratase: Smal_1316; 3-hydroxyacyl-CoA dehydrogenase / enoyl-CoA hydratase / 3-hydroxybutyryl-CoA epimerase: Smal_2982.
* (S)-3-Hydroxybutanoyl-CoA <=> Acetoacetyl-CoA. (S)-3-Hydroxybutanoyl-CoA + NAD+ <=> Acetoacetyl-CoA + NADH + H+ (R01975, EC 1.1.1.35). Catalysed by 3-hydroxyacyl-CoA dehydrogenase / enoyl-CoA hydratase / 3-hydroxybutyryl-CoA epimerase: Smal_2982; 3-hydroxyacyl-CoA dehydrogenase: Smal_1654.
* Acetoacetyl-CoA <=> Acetyl-CoA. 2 Acetyl-CoA <=> CoA + Acetoacetyl-CoA (R00238, EC 2.3.1.9). Catalysed by acetyl-CoA C-acetyltransferase: Smal_0128, Smal_2955.
* Pyruvate => Phosphoenolpyruvate. ATP + Pyruvate + H2O <=> AMP + Phosphoenolpyruvate + Orthophosphate (R00199, EC 2.7.9.2). Catalysed by pyruvate, water dikinase: Smal_2422.
* Acetoacetyl-CoA <=> (R)-3-Hydroxybutanoyl-CoA. (R)-3-Hydroxybutanoyl-CoA + NADP+ <=> Acetoacetyl-CoA + NADPH + H+ (R01977, EC 1.1.1.36). Catalysed by acetoacetyl-CoA reductase: Smal_2750, Smal_3362.
* Hydrogen peroxide => Oxygen. 2 Hydrogen peroxide <=> Oxygen + 2 H2O (R00009, EC 1.11.1.6). Catalysed by catalase: Smal_0260, Smal_1165.
* Glycine => L-Serine. 5,10-Methylenetetrahydrofolate + Glycine + H2O <=> Tetrahydrofolate + L-Serine (R00945, EC 2.1.2.1). Catalysed by glycine hydroxymethyltransferase: Smal_0573.
* D-Glycerate => 3-Phospho-D-glycerate. ATP + D-Glycerate <=> ADP + 3-Phospho-D-glycerate (R01514, EC 2.7.1.31). Catalysed by D-glycerate 3-kinase: Smal_3034.
* Acetate => Acetyl-CoA. ATP + Acetate + CoA <=> AMP + Diphosphate + Acetyl-CoA (R00235, EC 6.2.1.1). Catalysed by acetyl-CoA synthetase: Smal_3974.
* 10-Formyltetrahydrofolate => 5,10-Methenyltetrahydrofolate. 5,10-Methenyltetrahydrofolate + H2O <=> 10-Formyltetrahydrofolate + H+ (R01655, EC 3.5.4.9). Catalysed by methylenetetrahydrofolate dehydrogenase (NADP+) / methenyltetrahydrofolate cyclohydrolase: Smal_1669.
* 5,10-Methenyltetrahydrofolate => 5,10-Methylenetetrahydrofolate. 5,10-Methylenetetrahydrofolate + NADP+ <=> 5,10-Methenyltetrahydrofolate + NADPH (R01220, EC 1.5.1.5). Catalysed by methylenetetrahydrofolate dehydrogenase (NADP+) / methenyltetrahydrofolate cyclohydrolase: Smal_1669.
* 5,10-Methylenetetrahydrofolate => 5-Methyltetrahydrofolate. 5-Methyltetrahydrofolate + NAD+ <=> 5,10-Methylenetetrahydrofolate + NADH + H+ (R07168, EC 1.5.1.54). Catalysed by methylenetetrahydrofolate reductase (NADH): Smal_0614, Smal_2038.
* 3-Oxopropanoate => Acetyl-CoA. 3-Oxopropanoate + CoA + NAD+ <=> Acetyl-CoA + CO2 + NADH + H+ (R00705, EC 1.2.1.18, 1.2.1.27). Catalysed by malonate-semialdehyde dehydrogenase (acetylating) / methylmalonate-semialdehyde dehydrogenase: Smal_0219.
* 3-Oxopropanoate => Acetyl-CoA. 3-Oxopropanoate + CoA + NADP+ <=> Acetyl-CoA + CO2 + NADPH + H+ (R00706, EC 1.2.1.18). Catalysed by malonate-semialdehyde dehydrogenase (acetylating) / methylmalonate-semialdehyde dehydrogenase: Smal_0219.
* 2-Dehydro-3-deoxy-D-gluconate => 2-Dehydro-3-deoxy-6-phospho-D-gluconate. ATP + 2-Dehydro-3-deoxy-D-gluconate <=> ADP + 2-Dehydro-3-deoxy-6-phospho-D-gluconate (R01541, EC 2.7.1.45). Catalysed by 2-dehydro-3-deoxygluconokinase: Smal_2071.
* O-Acetyl-L-serine + Hydrogen sulfide => L-Cysteine. O-Acetyl-L-serine + Hydrogen sulfide <=> L-Cysteine + Acetate (R00897, EC 2.5.1.47). Catalysed by cysteine synthase: Smal_3210, Smal_3495.
* D-Ribose 5-phosphate <=> 5-Phospho-alpha-D-ribose 1-diphosphate. ATP + D-Ribose 5-phosphate <=> AMP + 5-Phospho-alpha-D-ribose 1-diphosphate (R01049, EC 2.7.6.1). Catalysed by ribose-phosphate pyrophosphokinase: Smal_0726.
* Pyruvate => Acetyl-CoA. Pyruvate + CoA + NAD+ <=> Acetyl-CoA + CO2 + NADH + H+ (R00209, EC 1.2.1.104). Catalysed by pyruvate dehydrogenase E1 component: Smal_0365, Smal_1488; dihydrolipoyl dehydrogenase: Smal_2632, Smal_3520; pyruvate dehydrogenase E2 component (dihydrolipoyllysine-residue acetyltransferase): Smal_3521.
* Crotonoyl-CoA => Butanoyl-CoA. Butanoyl-CoA + NAD+ <=> Crotonoyl-CoA + NADH + H+ (R01171, EC 1.3.1.44). Catalysed by enoyl-[acyl-carrier protein] reductase / trans-2-enoyl-CoA reductase (NAD+): Smal_1619.
* 2-Oxoglutarate => Succinyl-CoA. 2-Oxoglutarate + CoA + NAD+ <=> Succinyl-CoA + CO2 + NADH + H+ (R08549, EC 1.2.1.105). Catalysed by 2-oxoglutarate dehydrogenase E1 component: Smal_2630; dihydrolipoyl dehydrogenase: Smal_2632, Smal_3520; 2-oxoglutarate dehydrogenase E2 component (dihydrolipoamide succinyltransferase): Smal_2631.
* alpha-D-Glucose 6-phosphate <=> beta-D-Fructose 6-phosphate (R02740, EC 5.3.1.9). Catalysed by glucose-6-phosphate isomerase: Smal_1521.
* L-Serine => Ammonia + Pyruvate. L-Serine <=> Pyruvate + Ammonia (R00220, EC 4.3.1.17, 4.3.1.19). Catalysed by L-serine dehydratase: Smal_3047; threonine dehydratase: Smal_3331, Smal_3833.
* Formate => CO2. Formate + NAD+ <=> H+ + CO2 + NADH (R00519, EC 1.17.1.9). Catalysed by formate dehydrogenase major subunit: Smal_3261; formate dehydrogenase iron-sulfur subunit: Smal_3262; formate dehydrogenase subunit gamma: Smal_3263.
* Formaldehyde => Formate. S-Formylglutathione + H2O <=> Formate + Glutathione (R00527, EC 3.1.2.12). Catalysed by S-formylglutathione hydrolase: Smal_3385.
* Formaldehyde => Formate. S-(Hydroxymethyl)glutathione + NAD+ <=> S-Formylglutathione + NADH + H+ (R06983, EC 1.1.1.284). Catalysed by S-(hydroxymethyl)glutathione dehydrogenase / alcohol dehydrogenase: Smal_3387.

Name of this pathway: Carbon metabolism - Stenotrophomonas maltophilia R551-3
KEGG pathway smt01200
Class: Pathway map

Carbon metabolism is the most basic aspect of life. This map presents an overall view of central carbon metabolism, where the number of carbons is shown for each compound denoted by a circle, excluding a cofactor (CoA, CoM, THF, or THMPT) that is replaced by an asterisk. The map contains carbon utilization pathways of glycolysis (map00010), pentose phosphate pathway (map00030), and citrate cycle (map00020), and six known carbon fixation pathways (map00710 and map00720) as well as some pathways of methane metabolism (map00680). The six carbon fixation pathways are: (1) reductive pentose phosphate cycle (Calvin cycle) in plants and cyanobacteria that perform oxygenic photosynthesis, (2) reductive citrate cycle in photosynthetic green sulfur bacteria and some chemolithoautotrophs, (3) 3-hydroxypropionate bi-cycle in photosynthetic green nonsulfur bacteria, two variants of 4-hydroxybutyrate pathways in Crenarchaeota called (4) hydroxypropionate-hydroxybutyrate cycle and (5) dicarboxylate-hydroxybutyrate cycle, and (6) reductive acetyl-CoA pathway in methanogenic bacteria.

Modules complete in this genome
* Citrate cycle, first carbon oxidation, oxaloacetate => 2-oxoglutarate (M00010)
* Citrate cycle, second carbon oxidation, 2-oxoglutarate => oxaloacetate (M00011)
* Glyoxylate cycle (M00012)
* Glycolysis, core module involving three-carbon compounds (M00002)
* Pentose phosphate pathway (Pentose phosphate cycle) (M00004)
* PRPP biosynthesis, ribose-5P => PRPP (M00005)
* Pentose phosphate pathway, oxidative phase, glucose-6P => ribulose-5P (M00006)
* Glycolysis (Embden-Meyerhof pathway), glucose => pyruvate (M00001)
* Pentose phosphate pathway, non-oxidative phase, fructose-6P => ribose-5P (M00007)
* Entner-Doudoroff pathway, glucose-6P => glyceraldehyde-3P + pyruvate (M00008)
* Citrate cycle (TCA cycle, Krebs cycle) (M00009)
* Glycine cleavage system (M00621)
* CAM (Crassulacean acid metabolism), dark (M00168)
* Pyruvate oxidation, pyruvate => acetyl-CoA (M00307)
* Methylcitrate cycle (M00982)
